Glyoxylate and dicarboxylate metabolism in Enterococcus faecium E1574
Subsystem of AGORA2 Enterococcus faecium E1574, a genome-scale metabolic model of Enterococcus faecium E1574, version 2.01. It holds 3 reactions and 2 genes.

1. lacaldehyde reductase (S-propane-1,2-diol forming) (LCARS), EC 1.1.1.77
   proton + (S)-lactaldehyde + Nicotinamide adenine dinucleotide - reduced <-> (S)-propane-1,2-diol + Nicotinamide adenine dinucleotide  (cytosol)
   Genes: OI7_RS13655
   Rhea 15936; KEGG R02258; MetaNetX MNXR95714

2. tartronate semialdehyde reductase irreversible (TRSAR)
   2-Hydroxy-3-oxopropanoate + proton + Nicotinamide adenine dinucleotide - reduced -> D-glycerate + Nicotinamide adenine dinucleotide  (cytosol)
   Genes: OI7_RS17220

3. tartronate semialdehyde reductase, NADP (TRSARry), EC 1.1.1.60
   2-Hydroxy-3-oxopropanoate + proton + Nicotinamide adenine dinucleotide phosphate - reduced <-> D-glycerate + Nicotinamide adenine dinucleotide phosphate  (cytosol)
   Genes: OI7_RS17220
   MetaNetX MNXR6034

Genes: OI7_RS13655, OI7_RS17220